One subsystem of Path2Models BMID000000141463, a genome-scale metabolic model of Streptococcus pyogenes serotype M18 (strain MGAS8232): 8 reactions and 9 genes.
The model assigns no subsystems; reactions are grouped by the KEGG pathway of their KEGG reaction, so a group may be only a fragment of its pathway. Arrows are two-way because the pipeline did not curate directions.

reaction | equation | compartment | EC | gene rule | PMID
5,10-Methylenetetrahydrofolate:glycine hydroxymethyltransferase | (6R)-5,10-methylenetetrahydrofolate + H2O + glycine <-> L-serine + (6S)-5,6,7,8-tetrahydrofolate | intracellular | 2.1.2.1 | spyM18_1105 or MetaCyc_GHJG_950_MONOMER | -
RXN-5341.c | H2O + linamarin <-> beta-D-glucose + 2-hydroxy-2-methylpropanenitrile | intracellular | 3.2.1.21 | spyM18_1605 or MetaCyc_GHJG_1163_MONOMER or MetaCyc_GHJG_1383_MONOMER | -
RXN-9674.c | beta-D-glucose + (2R)-2-hydroxy-2-methylbutanenitrile <-> lotaustralin + H2O | intracellular | 3.2.1.21 | spyM18_1605 or MetaCyc_GHJG_1163_MONOMER or MetaCyc_GHJG_1383_MONOMER | -
RXN-9588.c | H2O + dhurrin <-> beta-D-glucose + (S)-4-hydroxymandelonitrile | intracellular | 3.2.1.-, 3.2.1.21 | spyM18_1605 | -
amygdalin beta-glucosidase | H2O + (R)-amygdalin <-> (R)-prunasin + D-glucopyranose | intracellular | 3.2.1.117, 3.2.1.21 | spyM18_1605 | -
(R)-Prunasin beta-D-glucohydrolase | H2O + (R)-prunasin <-> mandelonitrile + D-glucopyranose | intracellular | 3.2.1.118, 3.2.1.21 | spyM18_1605 | -
L-aspartate:ammonia ligase (AMP-forming) | H(+) + diphosphate(3-) + AMP + L-asparagine zwitterion <-> NH4(+) + ATP + L-aspartate(1-) | intracellular | 6.3.1.1, 6.3.5.4 | spyM18_1556 or spyM18_1853 or MetaCyc_GHJG_1343_MONOMER | -
L-Asparagine amidohydrolase | NH4(+) + L-aspartate(1-) <-> L-asparagine zwitterion + H2O | intracellular | 3.5.1.1, 3.5.1.38, 3.5.5.4 | spyM18_1853 or spyM18_1556 or MetaCyc_GHJG_1596_MONOMER | -

Genes: spyM18_1556, spyM18_1853, MetaCyc_GHJG_1343_MONOMER, MetaCyc_GHJG_1596_MONOMER, spyM18_1105, MetaCyc_GHJG_950_MONOMER, spyM18_1605, MetaCyc_GHJG_1163_MONOMER, MetaCyc_GHJG_1383_MONOMER

Subsystem: Cyanoamino acid metabolism